Phosphatidylcholine Biosynthesis PC(22:6(4Z,7Z,10Z,13Z,16Z,19Z)/22:5(7Z,10Z,13Z,16Z,19Z)) (PW132976)

Organism: Mus musculus
Category: Metabolic
Propagated by homology from PW015865

Summary
Phosphatidylcholines (PC) are a class of phospholipids that incorporate a phosphocholine headgroup into a diacylglycerol backbone. They are the most abundant phospholipid in eukaryotic cell membranes and has both structural and signalling roles. In eukaryotes, there exist two phosphatidylcholine biosynthesis pathways: the Kennedy pathway and the methylation pathway. The Kennedy pathway begins with the direct phosphorylation of free choline into phosphocholine followed by conversion into CDP-choline and subsequently phosphatidylcholine. It is the major synthesis route in animals. The methylation pathway involves the 3 successive methylations of phosphatidylethanolamine to form phosphatidylcholine. The first reaction of the Kennedy pathway involves the cytosol-localized enzyme choline/ethanolamine kinase catalyzing the conversion of choline into phosphocholine. Second, choline-phosphate cytidylyltransferase, localized to the endoplasmic reticulum membrane, catalyzes the conversion of phosphocholine to CDP-choline. Last, choline/ethanolaminephosphotransferase catalyzes phosphatidylcholine biosynthesis from CDP-choline. It requires either magnesium or manganese ions as cofactors. A parallel Kennedy pathway forms phosphatidylethanolamine from ethanolamine - the only difference being a different enzyme, ethanolamine-phosphate cytidylyltransferase, catalyzing the second step. Phosphatidylethanolamine is also synthesized from phosphatidylserine in the mitochondrial membrane by phosphatidylserine decarboxylase. Phosphatidylethanolamine funnels into the methylation pathway in which phosphatidylethanolamine N-methyltransferase (PEMT) then catalyzes three sequential N-methylation steps to convert phosphatidylethanolamine to phosphatidylcholine. PEMT uses S-adenosyl-L-methionine as a methyl donor.

Proteins
Ethanolamine-phosphate cytidylyltransferase (Pcyt2, Q922E4); Phosphatidylethanolamine N-methyltransferase (Pemt, Q61907); Phosphatidylethanolamine N-methyltransferase (Pemt, Q8R0I1); Choline-phosphate cytidylyltransferase; Choline/ethanolamine kinase; Choline/EthanolaminePhosphoTransferase

Genes in the diagram
Chka, Cept1

Metabolites
Adenosine diphosphate; Adenosine triphosphate; Carbon dioxide; CDP-Choline; CDP-ethanolamine; Choline; Cytidine monophosphate; Cytidine triphosphate; DG(22:6(4Z,7Z,10Z,13Z,16Z,19Z)/22:5(7Z,10Z,13Z,16Z,19Z)/0:0); Ethanolamine; Hydrogen Ion; O-Phosphoethanolamine; PC(22:6(4Z,7Z,10Z,13Z,16Z,19Z)/22:5(7Z,10Z,13Z,16Z,19Z)); PE(22:6(4Z,7Z,10Z,13Z,16Z,19Z)/22:5(7Z,10Z,13Z,16Z,19Z)); PE-NMe(22:6(4Z,7Z,10Z,13Z,16Z,19Z)/22:5(7Z,10Z,13Z,16Z,19Z)); PE-NMe2(22:6(4Z,7Z,10Z,13Z,16Z,19Z)/22:5(7Z,10Z,13Z,16Z,19Z)); Phosphorylcholine; PS(22:6(4Z,7Z,10Z,13Z,16Z,19Z)/22:5(7Z,10Z,13Z,16Z,19Z)); Pyrophosphate; S-Adenosylhomocysteine; S-Adenosylmethionine

Reactions among these elements
1. Ethanolamine + Adenosine triphosphate => O-Phosphoethanolamine + Adenosine diphosphate + Hydrogen Ion; enzyme: Choline/ethanolamine kinase (Chka)
2. Cytidine triphosphate + O-Phosphoethanolamine => Pyrophosphate + CDP-ethanolamine; enzyme: Ethanolamine-phosphate cytidylyltransferase (Pcyt2)
3. CDP-ethanolamine + DG(22:6(4Z,7Z,10Z,13Z,16Z,19Z)/22:5(7Z,10Z,13Z,16Z,19Z)/0:0) => Cytidine monophosphate + PE(22:6(4Z,7Z,10Z,13Z,16Z,19Z)/22:5(7Z,10Z,13Z,16Z,19Z)); enzyme: Choline/ethanolaminephosphotransferase
4. S-Adenosylmethionine + PE(22:6(4Z,7Z,10Z,13Z,16Z,19Z)/22:5(7Z,10Z,13Z,16Z,19Z)) => S-Adenosylhomocysteine + PE-NMe(22:6(4Z,7Z,10Z,13Z,16Z,19Z)/22:5(7Z,10Z,13Z,16Z,19Z)); enzyme: Phosphatidylethanolamine N-methyltransferase
5. PE-NMe(22:6(4Z,7Z,10Z,13Z,16Z,19Z)/22:5(7Z,10Z,13Z,16Z,19Z)) + S-Adenosylmethionine => PE-NMe2(22:6(4Z,7Z,10Z,13Z,16Z,19Z)/22:5(7Z,10Z,13Z,16Z,19Z)) + S-Adenosylhomocysteine; enzyme: Phosphatidylethanolamine N-methyltransferase
6. S-Adenosylmethionine + PE-NMe2(22:6(4Z,7Z,10Z,13Z,16Z,19Z)/22:5(7Z,10Z,13Z,16Z,19Z)) => S-Adenosylhomocysteine + PC(22:6(4Z,7Z,10Z,13Z,16Z,19Z)/22:5(7Z,10Z,13Z,16Z,19Z)); enzyme: Phosphatidylethanolamine N-methyltransferase
7. Choline + Adenosine triphosphate => Phosphorylcholine + Adenosine diphosphate; enzyme: Choline/ethanolamine kinase (Chka)
8. Phosphorylcholine + Cytidine triphosphate + Hydrogen Ion => CDP-Choline + Pyrophosphate; enzyme: Choline-phosphate cytidylyltransferase (Pcyt1a)
9. CDP-Choline + DG(22:6(4Z,7Z,10Z,13Z,16Z,19Z)/22:5(7Z,10Z,13Z,16Z,19Z)/0:0) => Cytidine monophosphate + Hydrogen Ion + PC(22:6(4Z,7Z,10Z,13Z,16Z,19Z)/22:5(7Z,10Z,13Z,16Z,19Z)); enzyme: Choline/ethanolaminephosphotransferase
10. PS(22:6(4Z,7Z,10Z,13Z,16Z,19Z)/22:5(7Z,10Z,13Z,16Z,19Z)) => PE(22:6(4Z,7Z,10Z,13Z,16Z,19Z)/22:5(7Z,10Z,13Z,16Z,19Z)) + Carbon dioxide; enzyme: Phosphatidylserine decarboxylase